One subsystem of SRR9275310.asm1 (Gibbons-Lab/2021_microbiome_course_data), a genome-scale metabolic model of an organism or community that the file does not name: 25 reactions and 21 genes.
The model file names no subsystems; reactions are grouped by the subsystem or pathway that their identifiers have in BiGG, VMH, KEGG or MetaCyc, so a group may be only a fragment of its pathway.

1. Acireductone dioxygenase, EC 1.13.11.54
   1,2-Dihydroxy-5-(methylthio)pent-1-en-3-one + O2 → 4-Methylthio-2-oxobutanoate + Formate + H+  (cytosol)

2. Methionine transaminase, EC 2.6.1.5, 2.6.1.57
   4-Methylthio-2-oxobutanoate + L-Glutamate ⇌ 2-Oxoglutarate + H+ + L-Methionine  (cytosol)
   Genes: k141_350_28 or k141_728_15

3. Methionine adenosyltransferase, EC 2.5.1.6
   ATP + H2O + L-Methionine → S-Adenosyl-L-methionine + Phosphate + Diphosphate  (cytosol)
   Genes: k141_160_194 or (k141_1131_49 and k141_160_194)

4. Cytosine 5 methyltransferase, EC 2.1.1.37
   S-Adenosyl-L-methionine + Cytosine ⇌ 5-Methylcytosine + S-Adenosyl-L-homocysteine + H+  (cytosol)
   Genes: k141_1619_82

5. S-adenosylhomocysteine nucleosidase, EC 3.2.2.9
   S-Adenosyl-L-homocysteine + H2O → Adenine + S-Ribosyl-L-homocysteine  (cytosol)
   Genes: k141_58_28

6. Adenosylhomocysteinase, EC 3.3.1.1
   S-Adenosyl-L-homocysteine + H2O ⇌ Adenosine + L-Homocysteine  (cytosol)
   Genes: k141_616_36

7. Cystathionine beta synthase, EC 4.2.1.22
   L-Homocysteine + L-Serine → L-Cystathionine + H2O  (cytosol)
   Genes: k141_1232_7 or k141_1938_58

8. Cystathionine g lyase, EC 4.4.1.1
   L-Cystathionine + H2O → 2-Oxobutanoate + L-Cysteine + Ammonium  (cytosol)
   Genes: k141_1867_49

9. Metb1 (rev), EC 2.5.1.48
   O Acetyl L homoserine + L-Cysteine ⇌ Acetate + L-Cystathionine + H+  (cytosol)
   Genes: k141_1867_49

10. HCYSS2
   Acetate + H+ + L-Homocysteine + Sulfite + Oxidized thioredoxin → O Acetyl L homoserine + Reduced thioredoxin + Thiosulfate  (cytosol)
   Genes: k141_1867_49

11. O acetylhomoserine  thiol  lyase, EC 2.5.1.49
   O Acetyl L homoserine + Methanethiol → Acetate + H+ + L-Methionine  (cytosol)
   Genes: k141_1867_49 or (k141_1938_58 and k141_573_13)

12. Methionine g lyase, EC 4.4.1.11
   H2O + L-Methionine → 2-Oxobutanoate + Methanethiol + Ammonium  (cytosol)
   Genes: k141_1867_49

13. MS_1
   L-Homocysteine + 5 Methyltetrahydropteroyltri L glutamate C25H36N8O12 ⇌ Tetrahydropteroyltri L glutamate C24H34N8O12 + L-Methionine  (cytosol)
   Genes: k141_1729_86

14. O acetylhomoserine  thiol  lyase, EC 2.5.1.49
   O Acetyl L homoserine + Hydrogen sulfide → Acetate + H+ + L-Homocysteine  (cytosol)
   Genes: k141_1867_49 or k141_573_13

15. Homocysteine S-methyltransferase, EC 2.1.1.10
   S-Adenosyl-L-methionine + L-Homocysteine → S-Adenosyl-L-homocysteine + H+ + L-Methionine  (cytosol)
   Genes: k141_188_27 or k141_58_22

16. Methionine synthase, EC 2.1.1.13
   5-Methyltetrahydrofolate + L-Homocysteine → H+ + L-Methionine + 5,6,7,8-Tetrahydrofolate  (cytosol)
   Genes: k141_188_27

17. O succinylhomoserine lyase  H2S, EC 2.5.1.-, 2.5.1.48
   Hydrogen sulfide + O-Succinyl-L-homoserine ⇌ L-Homocysteine + Succinate + H+  (cytosol)
   Genes: k141_1867_49 or k141_573_13

18. O-succinylhomoserine lyase (H2S), EC 2.5.1.-, 2.5.1.48
   Hydrogen sulfide + O-Succinyl-L-homoserine ⇌ H+ + L-Homocysteine + Succinate  (cytosol)
   Genes: k141_1867_49

19. L-methionine-S-oxide reductase, EC 1.8.4.13, 1.8.4.14
   L-Methionine Sulfoxide + Reduced thioredoxin → H2O + L-Methionine + Oxidized thioredoxin  (cytosol)
   Genes: k141_1619_112 or k141_1745_118 or k141_1866_2 or (k141_1619_112 and k141_1745_118) or (k141_1619_112 and k141_1866_2) or (k141_1745_118 and k141_1938_25) or (k141_1866_2 and k141_1938_25)

20. L-methionine-R-sulfoxide reductase, EC 1.8.4.14
   L-methionine-R-sulfoxide + Reduced thioredoxin → H2O + L-Methionine + Oxidized thioredoxin  (cytosol)
   Genes: k141_1619_112 or k141_1745_118 or k141_1866_2 or (k141_1619_112 and k141_1745_118) or (k141_1619_112 and k141_1866_2) or (k141_1745_118 and k141_1938_25) or (k141_1866_2 and k141_1938_25)

21. Cystathionine b-lyase, EC 4.4.1.8
   L-Cystathionine + H2O → L-Homocysteine + Ammonium + Pyruvate  (cytosol)
   Genes: k141_1103_170 or k141_1867_49 or k141_553_3

22. O-succinylhomoserine lyase (L-cysteine), EC 2.5.1.48
   L-Cysteine + O-Succinyl-L-homoserine → L-Cystathionine + H+ + Succinate  (cytosol)
   Genes: k141_1867_49 or k141_573_13

23. Homoserine O trans acetylase, EC 2.3.1.31
   Acetyl-CoA + L-Homoserine → O Acetyl L homoserine + CoA  (cytosol)
   Genes: k141_1867_49 or k141_728_13

24. Homoserine O-succinyltransferase, EC 2.3.1.46
   L-Homoserine + Succinyl-CoA → CoA + O-Succinyl-L-homoserine  (cytosol)
   Genes: k141_728_13

25. O succinylhomoserine lyase  elimination   reversible, EC 2.5.1.48, 4.2.99.9
   H2O + O-Succinyl-L-homoserine → 2-Oxobutanoate + H+ + Ammonium + Succinate  (cytosol)
   Genes: k141_1867_49 or k141_573_13

Genes: k141_58_28, k141_616_36, k141_1867_49, k141_1938_58, k141_573_13, k141_350_28, k141_728_15, k141_1103_170, k141_553_3, k141_1232_7, k141_1619_82, k141_188_27, k141_58_22, k141_728_13, k141_160_194, k141_1131_49, k141_1619_112, k141_1745_118, k141_1866_2, k141_1938_25, k141_1729_86

Subsystem: Methionine Metabolism